Vitamin A metabolism in Klebsiella pneumoniae NTUH K2044
Subsystem of AGORA2 Klebsiella pneumoniae NTUH K2044, a genome-scale metabolic model of Klebsiella pneumoniae NTUH K2044, version 2.01. It holds 6 reactions and 21 genes.
Reactions are grouped by the subsystem they have in other AGORA2 strains.

- NAD+ + All-trans-Retinol <-> H+ + NADH + All-trans-Retinal in the cytoplasm. Retinol Dehydrogenase (All-Trans) (EC 1.1.1.1, 1.1.1.105), encoded by KP1_RS12445 or WP_004177639.1 or WP_004151585.1 or KP1_RS15440 or KP1_RS26760 or KP1_RS02800 or KP1_RS25110 or WP_004190773.1 or WP_014906811.1 or KP1_RS24265 or WP_004151164.1 or WP_002907491.1 or KP1_RS13615 or KP1_RS14455 or WP_004190212.1.
- H2O + NAD+ + All-trans-Retinal -> 2 H+ + NADH + all-trans-retinoate in the cytoplasm. Retinal Dehydrogenase (EC 1.2.1.36), encoded by KP1_RS11530.
- All-trans-Retinol <-> 11-cis-retinol in the cytoplasm. Retinol Isomerase (11-Cis) (EC 5.2.1.7), encoded by WP_002922909.1 or WP_004211823.1.
- Palmitoyl-CoA (n-C16:0CoA) + 11-cis-retinol <-> 11-Cis-Retinyl-Palmitate + CoA in the cytoplasm. Long-Chain-Alcohol O-Fatty-Acyltransferase (EC 2.3.1.75, 2.3.1.76, 2.3.1.135), encoded by WP_002913196.1 or WP_004185055.1 or KP1_RS18265.
- Acyl coenzyme A + All-trans-Retinol <-> Retinyl Ester + CoA + H+ in the cytoplasm. Acyl-CoA:retinol O-acyltransferase, encoded by KP1_RS18265 or WP_004185055.1 or WP_002913196.1.
- 9-cis-Retinal + H2O + NAD+ <-> 9-cis-retinoate + 2 H+ + NADH in the cytoplasm. retinal:NAD+ oxidoreductase, encoded by KP1_RS11530.

Genes: WP_002913196.1, WP_004185055.1, KP1_RS18265, KP1_RS11530, KP1_RS12445, WP_004177639.1, WP_004151585.1, KP1_RS15440, KP1_RS26760, KP1_RS02800, KP1_RS25110, WP_004190773.1, WP_014906811.1, KP1_RS24265, WP_004151164.1, WP_002907491.1, KP1_RS13615, KP1_RS14455, WP_004190212.1, WP_002922909.1, WP_004211823.1